Phospholipid Biosynthesis CL(14:0/16:0/14:0/16:0) (SMP0577261)

Organism: Paraprevotella xylaniphila YIT 11841
Category: Metabolite Pathway / Metabolic
Propagated by homology from SMP0001048

Summary:
Phospholipids are membrane components in E. coli. The major phospholipids of E. coli are phosphatidylethanolamine, phosphatidylglycerol, and cardiolipin. All phospholipids contain sn-glycerol-3-phosphate esterified with fatty acids at the sn-1 and sn-2 positions. The reaction starts from a glycerone phosphate (dihydroxyacetone phosphate) produced in glycolysis. The glycerone phosphate is transformed into an sn-glycerol 3-phosphate (glycerol 3 phosphate) by NADPH-driven glycerol-3-phosphate dehydrogenase. sn-Glycerol 3-phosphate is transformed to a 1-acyl-sn-glycerol 3-phosphate (lysophosphatidic acid). This can be achieved by an sn-glycerol-3-phosphate acyltransferase that interacts either with a long-chain acyl-CoA or with an acyl-[acp]. The 1-acyl-sn-glycerol 3-phosphate is transformed into a 1,2-diacyl-sn-glycerol 3-phosphate (phosphatidic acid) through a 1-acylglycerol-3-phosphate O-acyltransferase. This compound is then converted into a CPD-diacylglycerol through a CTP phosphatidate cytididyltransferase. CPD-diacylglycerol can be transformed either into an L-1-phosphatidylserine or an L-1-phosphatidylglycerol-phosphate through a phosphatidylserine synthase or a phosphatidylglycerophosphate synthase, respectively. The L-1-phosphatidylserine transforms into L-1-phosphatidylethanolamine through a phosphatidylserine decarboxylase. On the other hand, L-1-phosphatidylglycerol-phosphate gets transformed into an L-1-phosphatidyl-glycerol through a phosphatidylglycerophosphatase. These 2 products combine to produce a cardiolipin and an ethanolamine. The L-1 phosphatidyl-glycerol can also interact with cardiolipin synthase resulting in a glycerol and a cardiolipin.

Proteins:
Glycerol-3-phosphate dehydrogenase; 1-acyl-sn-glycerol-3-phosphate acyltransferase; Phosphatidate cytidylyltransferase; Uncharacterized protein; 1,4-Alpha-Glucan branching enzyme; Cardiolipin synthase; Pyruvate dehydrogenase

Genes in the diagram:
HMPREF9442_02545, HMPREF9442_01389, HMPREF9442_01148, HMPREF9442_03177, HMPREF9442_00692, HMPREF9442_02929, HMPREF9442_03127, HMPREF9442_00061, HMPREF9442_02853, HMPREF9442_03161

Metabolites:
acyl-[acp] ; a holo-[acyl-carrier protein]; Carbon dioxide; CDP-DG(14:0/16:0); CL(14:0/16:0/14:0/16:0); Coenzyme A; Cytidine monophosphate; Cytidine triphosphate; Dihydroxyacetone phosphate; Ethanolamine; Glycerol; Glycerol 3-phosphate; Hydrogen Ion; L-Serine; Lipopolysaccharide; LysoPA(14:0/0:0); NADP; NADPH; PA(14:0/16:0); PE(14:0/16:0); PG(14:0/16:0); PGP(14:0/16:0); Phosphate; Protein; PS(14:0/16:0); Pyrophosphate; Tetradecanoyl-CoA ; Water

Reactions among these elements:
1. PG(14:0/16:0) => CL(14:0/16:0/14:0/16:0) + Glycerol; enzyme: cardiolipin synthase
2. PA(14:0/16:0) + Hydrogen Ion + Cytidine triphosphate => Pyrophosphate + CDP-DG(14:0/16:0); enzyme: Phosphatidate cytidylyltransferase